One subsystem of ModelinRefCondition_2shchc_c (bgoli/cbmpy-dev), a genome-scale metabolic model of an organism or community that the file does not name: 23 reactions.
The model file names no subsystems; reactions are grouped by the subsystem or pathway that their identifiers have in BiGG, VMH, KEGG or MetaCyc, so a group may be only a fragment of its pathway.

1. Na+/glutamate symport (periplasm)
   L-Glutamate [periplasm] + Sodium [periplasm] → L-Glutamate [cytosol] + Sodium [cytosol]

2. hydrogen transport
   H2 [periplasm] ⇌ H2 [cytosol]

3. manganese (Mn+2) transport in via proton symport (periplasm)
   H+ [periplasm] + Mn2+ [periplasm] → H+ [cytosol] + Mn2+ [cytosol]

4. Bicarbonate transport via ABC system (periplasm)
   ATP [cytosol] + H2O [cytosol] + Bicarbonate [periplasm] → ADP [cytosol] + H+ [cytosol] + Bicarbonate [cytosol] + Phosphate [cytosol]

5. Bicarbonate transport (Na/HCO3 cotransport periplasme)
   Sodium [periplasm] + Bicarbonate [periplasm] → Bicarbonate [cytosol] + Sodium [cytosol]

6. L-histidine transport via ABC system (periplasm), EC 3.6.3.21
   ATP [cytosol] + H2O [cytosol] + L-Histidine [periplasm] → ADP [cytosol] + H+ [cytosol] + Phosphate [cytosol] + L-Histidine [cytosol]

7. putrescine transport in via proton symport
   H+ [periplasm] + Putrescine [periplasm] → H+ [cytosol] + Putrescine [cytosol]

8. L-proline transport via ABC system (periplasm)
   ATP [cytosol] + H2O [cytosol] + L-Proline [periplasm] → ADP [cytosol] + H+ [cytosol] + Phosphate [cytosol] + L-Proline [cytosol]

9. acetate reversible transport via proton symport (periplasm)
   H+ [periplasm] + Acetate [periplasm] ⇌ H+ [cytosol] + Acetate [cytosol]

10. L-alanine transport via ABC system (periplasm)
   ATP [cytosol] + H2O [cytosol] + L-Alanine [periplasm] → ADP [cytosol] + H+ [cytosol] + Phosphate [cytosol] + L-Alanine [cytosol]

11. D-glucose transport in via proton symport (periplasm)
   H+ [periplasm] + D-Glucose [periplasm] ⇌ D-Glucose [cytosol] + H+ [cytosol]

12. putrescine transport via ABC system (periplasm), EC 3.6.3.31
   ATP [cytosol] + H2O [cytosol] + Putrescine [periplasm] → ADP [cytosol] + H+ [cytosol] + Phosphate [cytosol] + Putrescine [cytosol]

13. L-leucine transport via ABC system (periplasm)
   ATP [cytosol] + H2O [cytosol] + L-Leucine [periplasm] → ADP [cytosol] + H+ [cytosol] + Phosphate [cytosol] + L-Leucine [cytosol]

14. CO2 transport via diffusion ( cytosol to periplasm )
   CO2 [cytosol] → CO2 [periplasm]

15. L-arginine transport via ABC system (periplasm), EC 3.6.3.21
   ATP [cytosol] + H2O [cytosol] + L-Arginine [periplasm] → ADP [cytosol] + H+ [cytosol] + Phosphate [cytosol] + L-Arginine [cytosol]

16. co transport via diffusion (periplasm to cytosol)
   Carbon monoxide [periplasm] ⇌ Carbon monoxide [cytosol]

17. L-lysine transport via ABC system (periplasm), EC 3.6.3.21
   ATP [cytosol] + H2O [cytosol] + L-Lysine [periplasm] → ADP [cytosol] + H+ [cytosol] + Phosphate [cytosol] + L-Lysine [cytosol]

18. calcium transport via ABC system (periplasm), EC 3.6.3, 3.6.3.8
   ATP [cytosol] + H2O [cytosol] + Calcium [periplasm] → ADP [cytosol] + H+ [cytosol] + Phosphate [cytosol] + Calcium [cytosol]

19. Nitrate transport via ABC system (periplasm), EC 3.6.3.26
   ATP [cytosol] + H2O [cytosol] + Nitrate [periplasm] → ADP [cytosol] + H+ [cytosol] + Phosphate [cytosol] + Nitrate [cytosol]

20. spermidine transport via ABC system (periplasm), EC 3.6.3.31
   ATP [cytosol] + H2O [cytosol] + Spermidine [periplasm] → ADP [cytosol] + H+ [cytosol] + Phosphate [cytosol] + Spermidine [cytosol]

21. H2O transport via diffusion (periplasm)
   H2O [periplasm] ⇌ H2O [cytosol]

22. L-glutamine transport via ABC system (periplasm), EC 3.6.3.21
   ATP [cytosol] + H2O [cytosol] + L-Glutamine [periplasm] → ADP [cytosol] + H+ [cytosol] + Phosphate [cytosol] + L-Glutamine [cytosol]

23. Cyanate transport via proton symport (periplasm)
   H+ [periplasm] + Cyanate [periplasm] → H+ [cytosol] + Cyanate [cytosol]

Subsystem: Transport, Inner Membrane